filtered-Reactions.tbl (DriesClose/Validation-PaRMMoSaHN): L-phenylalanine degradation III
Organism: an organism or community that the file does not name
22 reactions and 9 genes.

- 2-Oxoglutarate + L-Tryptophan <-> L-Glutamate + Indolepyruvate in the cytosol. L-Tryptophan:2-oxoglutarate aminotransferase (EC 2.6.1.1, 2.6.1.57, 2.6.1.27), encoded by KDHFCO_00365 or KDHFCO_00920 or KDHFCO_10455. KEGG R00684; MetaNetX MNXR104947.
- 2-Oxoglutarate + L-Phenylalanine <-> L-Glutamate + Phenylpyruvate in the cytosol. L-Phenylalanine:2-oxoglutarate aminotransferase (EC 2.6.1.1, 2.6.1.57, 2.6.1.27), encoded by KDHFCO_00365 or KDHFCO_00920 or KDHFCO_10455. MetaNetX MNXR102631.
- 2-Oxoglutarate + 5-Hydroxy-L-tryptophan <-> L-Glutamate + 5-Hydroxyindolepyruvate in the cytosol. 5-Hydroxy-L-tryptophan:2-oxoglutarate aminotransferase (EC 2.6.1.1, 2.6.1.57, 2.6.1.27), encoded by KDHFCO_00365 or KDHFCO_00920 or KDHFCO_10455. MetaNetX MNXR107675.
- H+ + Phenylpyruvate -> CO2 + alpha-Tolualdehyde in the cytosol. phenylpyruvate carboxy-lyase (phenylacetaldehyde-forming) (EC 4.1.1.43), encoded by KDHFCO_00400. MetaNetX MNXR103152.
- NAD + 2-phenylethanol <-> H+ + NADH + alpha-Tolualdehyde in the cytosol. Phenylethylalcohol:NAD+ oxidoreductase (EC 1.1.1.1), encoded by KDHFCO_12640. KEGG R02611; MetaNetX MNXR95722.
- H+ + Indolepyruvate -> CO2 + Indoleacetaldehyde in the cytosol. 3-(indol-3-yl)pyruvate carboxy-lyase [(2-indol-3-yl)acetaldehyde-forming] (EC 4.1.1.43), encoded by KDHFCO_00400. KEGG R01974; MetaNetX MNXR100837.
- NAD + Ethanol <-> H+ + NADH + Acetaldehyde in the cytosol. Ethanol:NAD+ oxidoreductase (EC 1.1.1.1), encoded by KDHFCO_12640. KEGG R00754; MetaNetX MNXR95725.
- NAD + Glycerol <-> H+ + NADH + D-Glyceraldehyde in the cytosol. Glycerol:NAD+ oxidoreductase (EC 1.1.1.1), encoded by KDHFCO_01455 or KDHFCO_01865 or KDHFCO_06540 or KDHFCO_10675 or KDHFCO_12640. KEGG R01036; MetaNetX MNXR95709.
- NAD + Retinol <-> H+ + NADH + Retinal in the cytosol. Retinol:NAD+ oxidoreductase (EC 1.1.1.1), encoded by KDHFCO_12640. KEGG R02124; MetaNetX MNXR103439.
- H+ + NADH + Propanal <-> NAD + Optal in the cytosol. Propane-1,3-diol:NAD+ 1-oxidoreductase (EC 1.1.1.1), encoded by KDHFCO_12640. KEGG R02377; MetaNetX MNXR95727.
- NAD + Tyrosol <-> H+ + NADH + 4-Hydroxyphenylacetaldehyde in the cytosol. 4-Hydroxyphenylethanol:NAD+ oxidoreductase (EC 1.1.1.1), encoded by KDHFCO_12640. KEGG R04304; MetaNetX MNXR108795.
- NAD + 5beta-Cholestane-3alpha,7alpha,26-triol <-> H+ + NADH + 3alpha,7alpha-Dihydroxy-5beta-cholestan-26-al in the cytosol. rxn03282 (EC 1.1.1.1), encoded by KDHFCO_12640. KEGG R04805; MetaNetX MNXR109129.
- NAD + 3,4-Dihydroxyphenylethyleneglycol <-> H+ + NADH + 3,4-Dihydroxymandelaldehyde in the cytosol. 3,4-Dihydroxyphenylethyleneglycol:NAD+ oxidoreductase (EC 1.1.1.1), encoded by KDHFCO_12640. KEGG R04880; MetaNetX MNXR94833.
- NAD + Isoamyl alcohol <-> H+ + NADH + 3-Methylbutanal in the cytosol. 3-Methylbutanol:NAD(P) oxidoreductase (EC 1.1.1.1), encoded by KDHFCO_12640. MetaNetX MNXR95720.
- NAD + 1-Naphthalenemethanol <-> H+ + NADH + 1-Naphthaldehyde in the cytosol. 1-hydroxymethylnaphthalene:NAD+ oxidoreductase (EC 1.1.1.1), encoded by KDHFCO_12640. KEGG R06917; MetaNetX MNXR110642.
- NAD + (2-Naphthyl)methanol <-> H+ + NADH + 2-Naphthaldehyde in the cytosol. (2-naphthyl)methanol:NAD+ oxidoreductase (EC 1.1.1.1), encoded by KDHFCO_12640. KEGG R06927; MetaNetX MNXR110652.
- H+ + NADH + Chloral hydrate -> H2O + NAD + Trichloroethanol in the cytosol. Trichloroethanol:NAD+ oxidoreductase (EC 1.1.1.1), encoded by KDHFCO_12640. KEGG R07105; MetaNetX MNXR110813.
- H+ + NADH + Aldophosphamide <-> NAD + Alcophosphamide in the cytosol. alcophosphamide:NAD+ oxidoreductase (EC 1.1.1.1), encoded by KDHFCO_12640. KEGG R08281; MetaNetX MNXR111836.
- NAD + 2-Phenyl-1,3-propanediol monocarbamate <-> H+ + NADH + 3-Carbamoyl-2-phenylpropionaldehyde in the cytosol. 2-phenyl-1,3-propanediol monocarbamate:NAD+ oxidoreductase (EC 1.1.1.1), encoded by KDHFCO_12640. KEGG R08306; MetaNetX MNXR111858.
- NAD + 4-Hydroxy-5-phenyltetrahydro-1,3-oxazin-2-one <-> H+ + NADH + 5-Phenyl-1,3-oxazinane-2,4-dione in the cytosol. 4-hydroxy-5-phenyltetrahydro-1,3-oxazin-2-one:NAD+ oxidoreductase (EC 1.1.1.1), encoded by KDHFCO_12640. KEGG R08310; MetaNetX MNXR111862.
- NAD + trans-3-Chloro-2-propene-1-ol <-> H+ + NADH + 3-Chloroallyl aldehyde in the cytosol. trans-3-Chloro-2-propene-1-ol:NAD+ oxidoreductase (EC 1.1.1.1), encoded by KDHFCO_12640. KEGG R05233; MetaNetX MNXR109409.
- NAD + cis-3-Chloro-2-propene-1-ol <-> H+ + NADH + cis-3-Chloroallyl aldehyde in the cytosol. cis-3-Chloro-2-propene-1-ol:NAD+ oxidoreductase (EC 1.1.1.1), encoded by KDHFCO_12640. KEGG R05234; MetaNetX MNXR109410.